blankName (saracardoso/Metabolic_Models): Glycosphingolipid metabolism
Organism: Homo sapiens
21 reactions and 78 genes.

1. MAR00787, EC 3.2.1.45
   glucosylceramide pool + H2O => ceramide pool + glucose  (lysosome)
   Genes: GBA1 or SAPCD1

2. MAR00794, EC 3.1.6.2
   dehydroepiandrosterone sulfate + H2O => dehydroepiandrosterone + H+ + sulfate  (cytosol)
   Genes: STS Closed in the default model.

3. MAR00797, EC 3.1.4.12
   H2O + SM pool => ceramide pool + H+ + phosphocholine  (lysosome)
   Genes: SMPD3 or SMPD2 or SMPD4 or SMPD1 or ENPP7 Closed in the default model.

4. MAR00808, EC 3.2.1.52
   globoside + H2O => globotriaosylceramide + N-acetylgalactosamine  (lysosome)
   Genes: HEXB or HEXD or HEXA

5. MAR00804, EC 3.2.1.52
   globotriaosylceramide + H2O => galactose + LacCer pool  (lysosome)
   Genes: HEXB or HEXD or HEXA

6. MAR00832, EC 3.2.1.23
   GM1 + H2O => galactose + GM2  (lysosome)
   Genes: LCT and GLB1L and GLB1 and TMPPE Closed in the default model.

7. MAR00835
   GM2 + GM2A => GM2A-GM2  (lysosome)
   Genes: GM2A

8. MAR00836, EC 3.2.1.52
   GM2A-GM2 + H2O => GM2A + GM3 + N-acetylgalactosamine  (lysosome)
   Genes: HEXB or HEXD or HEXA

9. MAR00826, EC 3.2.1.18
   GM3 + H2O => LacCer pool + N-acetylneuraminate  (lysosome)
   Genes: NEU2 or NEU3 or NEU4 or NEU1

10. MAR00914, EC 3.2.1.46
   H2O + psychosine => galactose + sphingosine  (lysosome)
   Genes: GALC
   Evidence: PMID 8281145

11. MAR00919, EC 2.4.1.45
   ceramide pool + UDP-galactose => D-galactosyl-N-acylsphingosine + H+ + UDP  (cytosol)
   Genes: UGT8
   Evidence: PMID 9125199, 423891, 423891, 423891, 9125199, 9125199

12. MAR00924, EC 2.4.1.-
   D-galactosyl-N-acylsphingosine + UDP-galactose => digalactosylceramide + H+ + UDP  (cytosol)
   Genes: GLT8D1 or B4GALT7 or PIGV or PIGB or POMGNT1 or B4GALT1 or UGGT2 or GALNTL5 or GALNT7 or B4GALT2 or A4GNT or B4GALT6 or PIGZ or GLT8D2 or B4GALT4 or GCNT7 or STT3A or UGGT1 or B4GALNT3 or PIGM or OGT or GBGT1 or B3GNT7 or B4GALT5 or B4GALT3 or B3GALT2 or B3GALNT2 or POGLUT1 or STT3B or B4GALNT2 or MGAT5B or B3GNT2 or B3GALT1 or FUT9 or POFUT3 or QTGAL or B3GNT4 or B3GNT5 or B3GNT8 or B3GNT3 or FUT7 or B4GALNT4 or B3GALT5 or B3GLCT or ALG1L1P or FUT4 or POFUT4 or B3GNT6 or GLT6D1 or MGAT4D or B3GNT9 or ALG1L2
   Evidence: PMID 7930586, 7930586, 7930586

13. MAR00920, EC 2.4.1.45
   ceramide pool + UDP-galactose => D-galactosyl-N-acylsphingosine + H+ + UDP  (Golgi apparatus)
   Genes: UGT8
   Evidence: PMID 9125199, 423891, 423891, 423891, 9125199, 9125199 Closed in the default model.

14. MAR00925, EC 2.4.1.-
   D-galactosyl-N-acylsphingosine + UDP-galactose => digalactosylceramide + H+ + UDP  (Golgi apparatus)
   Genes: GLT8D1 or B4GALT7 or PIGV or PIGB or POMGNT1 or B4GALT1 or UGGT2 or GALNTL5 or GALNT7 or B4GALT2 or A4GNT or B4GALT6 or PIGZ or GLT8D2 or B4GALT4 or GCNT7 or STT3A or UGGT1 or B4GALNT3 or PIGM or OGT or GBGT1 or B3GNT7 or B4GALT5 or B4GALT3 or B3GALT2 or B3GALNT2 or POGLUT1 or STT3B or B4GALNT2 or MGAT5B or B3GNT2 or B3GALT1 or FUT9 or POFUT3 or QTGAL or B3GNT4 or B3GNT5 or B3GNT8 or B3GNT3 or FUT7 or B4GALNT4 or B3GALT5 or B3GLCT or ALG1L1P or FUT4 or POFUT4 or B3GNT6 or GLT6D1 or MGAT4D or B3GNT9 or ALG1L2
   Evidence: PMID 7930586, 7930586, 7930586 Closed in the default model.

15. MAR00921, EC 2.4.1.45
   ceramide pool + UDP-galactose => D-galactosyl-N-acylsphingosine + H+ + UDP  (endoplasmic reticulum)
   Genes: UGT8
   Evidence: PMID 9125199, 423891, 423891, 423891, 9125199, 9125199 Closed in the default model.

16. MAR00926, EC 2.4.1.-
   glucosylceramide pool + UDP-galactose => H+ + LacCer pool + UDP  (cytosol)
   Genes: GLT8D1 or B4GALT7 or PIGV or PIGB or POMGNT1 or B4GALT1 or UGGT2 or GALNTL5 or GALNT7 or B4GALT2 or A4GNT or B4GALT6 or PIGZ or GLT8D2 or B4GALT4 or GCNT7 or STT3A or UGGT1 or B4GALNT3 or PIGM or OGT or GBGT1 or B3GNT7 or B4GALT5 or B4GALT3 or B3GALT2 or B3GALNT2 or POGLUT1 or STT3B or B4GALNT2 or MGAT5B or B3GNT2 or B3GALT1 or FUT9 or POFUT3 or QTGAL or B3GNT4 or B3GNT5 or B3GNT8 or B3GNT3 or FUT7 or B4GALNT4 or B3GALT5 or B3GLCT or ALG1L1P or FUT4 or POFUT4 or B3GNT6 or GLT6D1 or MGAT4D or B3GNT9 or ALG1L2
   Evidence: PMID 11172001, 11172001, 11172001 Closed in the default model.

17. N-Acylsphingosine Galactosyltransferase, EC 2.4.1.47
   UDP-galactose + ceramide pool => H+ + UDP + D-galactosyl-N-acylsphingosine  (extracellular)
   Evidence: PMID 423891, 9125199 Closed in the default model.

18. N-Acylsphingosine Galactosyltransferase, EC 2.4.1.47
   UDP-galactose + ceramide pool => H+ + UDP + D-galactosyl-N-acylsphingosine  (nucleus)
   Evidence: PMID 423891, 9125199 Closed in the default model.

19. MAR00790, EC 3.1.6.8
   H2O + sulfatide => D-galactosyl-N-acylsphingosine + H+ + sulfate  (lysosome)
   Genes: ARSD or ARSA or ARSL Closed in the default model.

20. MAR00792, EC 2.8.2.11
   D-galactosyl-N-acylsphingosine + PAPS => H+ + PAP + sulfatide  (lysosome)
   Genes: GAL3ST1 Closed in the default model.

21. MAR00793, EC 3.2.1.46
   D-galactosyl-N-acylsphingosine + H2O => ceramide pool + glucose  (lysosome)
   Genes: GALC